Glutamate metabolism in an organism or community that the file does not name
Subsystem of iECW_1372 (pascalaldo/bigg_models_data), a genome-scale metabolic model of an organism or community that the file does not name. It holds 5 reactions and 9 genes.
The model file names no subsystems; reactions are grouped by the subsystem or pathway that their identifiers have in BiGG, VMH, KEGG or MetaCyc, so a group may be only a fragment of its pathway.

1. glutaminase (GLUNpp), EC 1.4.1.13, 1.4.7.1, 3.5.1.2
   L-Glutamine + H2O → L-Glutamate + Ammonium  (periplasm)
   Genes: ECW_m3215

2. glutamine synthetase (GLNS), EC 6.3.1.2
   ATP + L-Glutamate + Ammonium → ADP + L-Glutamine + H+ + Phosphate  (cytosol)
   Genes: ECW_m4174 or ECW_m1393

3. glutaminase (GLUN), EC 1.4.1.13, 1.4.7.1, 3.5.1.2
   L-Glutamine + H2O → L-Glutamate + Ammonium  (cytosol)
   Genes: ECW_m1982 or ECW_m0558 or ECW_m1653

4. glutamate dehydrogenase (NADP) (GLUDy), EC 1.4.1.13, 1.4.1.3, 1.4.1.4
   L-Glutamate + H2O + NADP+ ⇌ 2-Oxoglutarate + H+ + NADPH + Ammonium  (cytosol)
   Genes: ECW_m1930

5. glutamate synthase (NADPH) (GLUSy), EC 1.4.1.13
   2-Oxoglutarate + L-Glutamine + H+ + NADPH → 2 L-Glutamate + NADP+  (cytosol)
   Genes: ECW_m3485 and ECW_m3486

Genes: ECW_m4174, ECW_m1393, ECW_m1930, ECW_m1982, ECW_m0558, ECW_m1653, ECW_m3215, ECW_m3485, ECW_m3486